One subsystem of Path2Models BMID000000142643, a genome-scale metabolic model of Nostoc sp. (strain ATCC 29411 / PCC 7524): 6 reactions and 4 genes.
The model assigns no subsystems; reactions are grouped by the KEGG pathway of their KEGG reaction, so a group may be only a fragment of its pathway. Arrows are two-way because the pipeline did not curate directions.

reaction | equation | compartment | EC | gene rule | PMID
R07771 | AMP + a [lipoyl-carrier protein] N6-lipoyl-L-lysine ⇌ lipoyl-AMP(1-) + apoprotein | intracellular | 2.7.7.63 | Nos7524_2748 | -
ATP:lipoate adenylyltransferase | H(+) + lipoate + ATP ⇌ diphosphate(3-) + lipoyl-AMP(1-) | intracellular | 2.7.7.63 | Nos7524_2748 | -
lipoyl-[acp]:protein N6-lipoyltransferase | holo-[acyl-carrier protein] + a [lipoyl-carrier protein] N6-lipoyl-L-lysine ⇌ Lipoyl-[acp] + apoprotein | intracellular | 2.3.1.181 | Nos7524_1105 | -
octanoyl-[acp]:sulfur sulfurtransferase | 2 5'-deoxyadenosine + 2 L-methionine zwitterion + Lipoyl-[acp] ⇌ 2 S-adenosyl-L-methionine + 2 a sulfur acceptor + octanoyl-[acyl-carrier protein] | intracellular | 2.8.1.8 | Nos7524_0329 or Nos7524_3688 | -
protein N6-(octanoyl)lysine:sulfur sulfurtransferase | 2 5'-deoxyadenosine + 2 L-methionine zwitterion + a [lipoyl-carrier protein] N6-lipoyl-L-lysine ⇌ 2 S-adenosyl-L-methionine + Protein N6-(octanoyl)lysine + 2 a sulfur acceptor | intracellular | 2.8.1.8 | Nos7524_0329 or Nos7524_3688 | -
octanoyl-[acp]:protein N6-octanoyltransferase | apoprotein + octanoyl-[acyl-carrier protein] ⇌ Protein N6-(octanoyl)lysine + holo-[acyl-carrier protein] | intracellular | 2.3.1.181 | Nos7524_1105 | -

Subsystem: Lipoic acid metabolism